Fructose and mannose metabolism in Yarrowia lipolytica
Subsystem of Genome-scale model of Yarrowia lipolytica W29 (yhong075-sketch/iyali26_gem), a genome-scale metabolic model of Yarrowia lipolytica. It holds 12 reactions and 11 genes.

- D-fructose 1-phosphate <-> D-glyceraldehyde + dihydroxyacetone phosphate + 2 H+_p+1 in the cytoplasm. D-fructose 1-phosphate D-glyceraldehyde-3-phosphate-lyase (EC 4.1.2.13, 4.1.2.19), encoded by COBRAProtein267. MetaNetX MNXR153522.
- H2O + beta-D-fructose 2,6-bisphosphate + 2 H+_p+1 -> phosphate + D-fructose 6-phosphate in the cytoplasm. fructose-2,6-bisphosphate 2-phosphatase (EC 3.1.3.46), encoded by YALI1_E20885g. Rhea 17289, 17290; KEGG R00763, R02731; MetaNetX MNXR147048.
- ATP + D-fructose 6-phosphate -> 2 H+_p+1 + ADP + beta-D-fructose 2,6-bisphosphate in the cytoplasm. 6-phosphofructo-2-kinase (EC 2.7.1.105), encoded by YALI1_F35542g or YALI1_D26610g. Rhea 15653, 15654; KEGG R02732, R13202; MetaNetX MNXR145944.
- D-mannose 6-phosphate <-> D-fructose 6-phosphate + 2 H+_p+1 in the cytoplasm. mannose-6-phosphate isomerase (EC 5.3.1.8), encoded by YALI1_B23834g. Rhea 12356, 12357; KEGG R00772, R01819; MetaNetX MNXR191977.
- NADP(+)_C21H28N7O17P3 + D-mannitol <-> H+_p+1 + NADPH + D-fructose in the cytoplasm. mannitol dehydrogenase (EC 1.1.1.138), encoded by COBRAProtein951. Rhea 16765, 16766; KEGG R00870; MetaNetX MNXR197808.
- ATP + D-fructose -> 2 H+_p+1 + ADP + D-fructose 6-phosphate in the cytoplasm. hexokinase (D-fructose:ATP) (EC 2.7.1.1, 2.7.1.4), encoded by COBRAProtein414. KEGG R03920; MetaNetX MNXR145194.
- NAD + D-glucitol -> NADH + D-fructose in the cytoplasm. D-sorbitol dehydrogenase (D-fructose producing) (EC 1.1.1.14), encoded by COBRAProtein140.
- ATP + D-mannose -> ADP + D-mannose 6-phosphate in the cytoplasm. hexokinase (D-mannose:ATP) (EC 2.7.1.1, 2.7.1.2, 2.7.1.4, 2.7.1.60, 2.7.1.55, 2.7.1.7), encoded by COBRAProtein414. Rhea 11028, 11029; KEGG R01326; MetaNetX MNXR152967.
- D-mannose 1-phosphate <-> D-mannose 6-phosphate in the cytoplasm. phosphomannomutase (EC 5.4.2.8), encoded by YALI1_D16290g. Rhea 11140, 11141; KEGG R01818; MetaNetX MNXR145703.
- NAD + L-glucitol -> NADH + L-sorbose in the cytoplasm. L-sorbitol dehydrogenase (L-sorbose-producing) (EC 1.1.1.289), encoded by COBRAProtein140. MetaNetX MNXR146386.
- GTP + D-mannose 1-phosphate -> 2 H+_p+1 + diphosphate + GDP-alpha-D-mannose in the cytoplasm. mannose-1-phosphate guanylyltransferase (EC 2.7.7.13), encoded by COBRAProtein485 or COBRAProtein486. MetaNetX MNXR206053.
- ATP + Dihydroxy-Acetone -> 2 H+_p+1 + ADP + dihydroxyacetone phosphate in the cytoplasm. Dihydroxyacetone kinase (EC 2.7.1.29), no gene assigned. Rhea 15773, 15774; KEGG R01011; MetaNetX MNXR97361.

Genes: YALI1_F35542g, YALI1_D26610g, COBRAProtein267, COBRAProtein140, YALI1_E20885g, COBRAProtein414, COBRAProtein485, COBRAProtein486, YALI1_B23834g, YALI1_D16290g, COBRAProtein951